A KEGG organism pathway
Organism: Aggregatibacter sp. oral taxon 513 (Prokaryotes > Bacteria > other Gammaproteobacteria > Aggregatibacter)
Genes are placed on KEGG's reference pathway by orthology. The organism may not use every step.

[Reaction sequence 1]
1. Nitrate => Nitrite. Nitrite + Acceptor + H2O <=> Nitrate + Reduced acceptor (R00798, EC 1.7.99.-). Catalysed by nitrate reductase (cytochrome): napA (J5A60_08645); nitrate reductase (cytochrome), electron transfer subunit: J5A60_08630. Alternatively: 2 Ferrocytochrome + Nitrate <=> 2 Ferricytochrome + Nitrite + H2O (R03071, EC 1.9.6.1). Catalysed by nitrate reductase (cytochrome): napA.
2. Nitrite => Ammonia. Ammonia + 2 H2O + 6 Ferricytochrome c <=> Nitrite + 6 Ferrocytochrome c + 6 H+ (R05712, EC 1.7.2.2). Catalysed by nitrite reductase (cytochrome c-552): nrfA (J5A60_02085).

[Further reactions]
* Nitric oxide => Nitrous oxide. 2 Nitric oxide + 2 Ferrocytochrome c + 2 H+ <=> Nitrous oxide + 2 Ferricytochrome c + H2O (R00294, EC 1.7.2.5). Catalysed by nitric oxide reductase subunit B: J5A60_02550.

The pathway described above: Nitrogen cycle - Aggregatibacter sp. oral taxon 513
KEGG pathway agj01310
Class: Pathway map
